A KEGG organism pathway
Organism: Streptococcus suis JS14 (serotype 14) (Prokaryotes > Bacteria > Bacilli > Streptococcus)
The steps and any description are KEGG's general ones. This genome's genes are matched to them by orthology.

Interactions and regulation (reference wiring, genes placed by orthology)
Key: -> activation, -| inhibition, => induced expression, =| repressed expression, --- binding, -+- dissociation, ..> indirect effect, -/- lost interaction, ... state change.
SSUJS14_0732 [dltD] --- SSUJS14_0730 [dltB]
SSUJS14_0731 [dltC] --- D-Alanine

Genes
SSUJS14_1257: cell wall hydrolase/autolysin [K01448; EC 3.5.1.28]
SSUJS14_2136: trypsin-like serine protease [K04771; EC 3.4.21.107]
SSUJS14_1306: peptidyl-prolyl cis-trans isomerase [K03767; EC 5.2.1.8]
SSUJS14_0729: D-alanine--poly(phosphoribitol) ligase subunit 1 [K03367; EC 6.1.1.13]
SSUJS14_0730: D-alanine export protein [K03739]
SSUJS14_0731: D-alanine--poly(phosphoribitol) ligase subunit 2 [K14188; EC 6.1.1.13]
SSUJS14_0732: hypothetical protein [K03740]

This pathway is Cationic antimicrobial peptide (CAMP) resistance - Streptococcus suis JS14 (serotype 14).
KEGG pathway sui01503
Class: Human Diseases > Drug resistance: antimicrobial
